Pathway: Mismatch repair - Salmonella enterica subsp. enterica serovar Typhimurium DT2
KEGG pathway senr03430
Organism: Salmonella enterica subsp. enterica serovar Typhimurium DT2 (Prokaryotes > Bacteria > Enterobacteria > Salmonella)
Derived from the reference map by orthology, which does not show that the pathway is active here.
Class: Genetic Information Processing > Replication and repair

DNA mismatch repair (MMR) is a highly conserved biological pathway that plays a key role in maintaining genomic stability. MMR corrects DNA mismatches generated during DNA replication, thereby preventing mutations from becoming permanent in dividing cells. MMR also suppresses homologous recombination and was recently shown to play a role in DNA damage signaling. Defects in MMR are associated with genome-wide instability, predisposition to certain types of cancer including HNPCC, resistance to certain chemotherapeutic agents, and abnormalities in meiosis and sterility in mammalian systems. The Escherichia coli MMR pathway has been extensively studied and is well characterized. In E. coli, the mismatch-activated MutS-MutL-ATP complex licenses MutH to incise the nearest unmethylated GATC sequence. UvrD and an exonuclease generate a gap. This gap is filled by pol III and DNA ligase. The GATC sites are then methylated by Dam. Several human MMR proteins have been identified based on their homology to E. coli MMR proteins. These include human homologs of MutS and MutL. Although E. coli MutS and MutL proteins are homodimers, human MutS and MutL homologs are heterodimers. The role of hemimethylated dGATC sites as a signal for strand discrimination is not conserved from E. coli to human. Human MMR is presumed to be nick-directed in vivo, and is thought to discriminate daughter and template strands using a strand-specific nick.

Genes:
* mutS (STMDT2_28091): DNA mismatch repair protein [K03555]
* mutL (STMDT2_42071): DNA mismatch repair protein [K03572]
* mutH (STMDT2_29041): DNA mismatch repair protein mutH [K03573]
* uvrD (STMDT2_38191): DNA helicase II [K03657; EC 5.6.2.4]
* sbcB (STMDT2_20411): exodeoxyribonuclease I [K01141; EC 3.1.11.1]
* xseA (STMDT2_24731): Probable exodeoxyribonuclease VII large subunit [K03601; EC 3.1.11.6]
* xseB (STMDT2_04201): exodeoxyribonuclease small subunit [K03602; EC 3.1.11.6]
* exoX (STMDT2_18061): exodeoxyribonuclease X [K10857; EC 3.1.11.-]
* recJ (STMDT2_29381): single-stranded DNA-specific exonuclease [K07462; EC 3.1.-.-]
* ssb (STMDT2_41061): single-strand DNA-binding protein [K03111]
* ssbB (STMDT2_p00071): single-strand binding protein [K03111]
* dnaE (STMDT2_02331): DNA polymerase III, alpha chain [K02337; EC 2.7.7.7]
* dnaN (STMDT2_37171): DNA polymerase III beta-subunit [K02338; EC 2.7.7.7]
* dnaX (STMDT2_04801): DNA polymerase III subunits gamma and tau [K02343; EC 2.7.7.7]
* holA (STMDT2_06371): DNA polymerase III, delta subunit [K02340; EC 2.7.7.7]
* holB (STMDT2_11361): DNA polymerase III, delta' subunit [K02341; EC 2.7.7.7]
* dnaQ (STMDT2_02601): DNA polymerase III epsilon subunit [K02342; EC 2.7.7.7]
* holE (STMDT2_18041): DNA polymerase III, theta subunit [K02345; EC 2.7.7.7]
* holE (STMDT2_p00069): putative inner membrane protein [K02345; EC 2.7.7.7]
* holC (STMDT2_43221): DNA polymerase III, chi subunit [K02339; EC 2.7.7.7]
* holD (STMDT2_44021): DNA polymerase III, psi subunit [K02344; EC 2.7.7.7]
* STMDT2_36251: putative DNA ligase [K01972; EC 6.5.1.2]
* ligA (STMDT2_23901): DNA ligase [K01972; EC 6.5.1.2]
* dam (STMDT2_33711): DNA adenine methylase [K06223; EC 2.1.1.72]
